Valine, leucine and isoleucine biosynthesis in Blattabacterium sp. (Nauphoeta cinerea)
Subsystem of KBase model GCF_000471965.1, a genome-scale metabolic model of Blattabacterium sp. (Nauphoeta cinerea). It holds 8 reactions and 6 genes.
The model file names no subsystems; reactions are grouped by the subsystem or pathway that their identifiers have in BiGG, VMH, KEGG or MetaCyc, so a group may be only a fragment of its pathway.

- H2O + Acetyl-CoA + 3-Methyl-2-oxobutanoate → CoA + H+ + 2-Isopropylmalate in the cytosol. acetyl-CoA:3-methyl-2-oxobutanoate C-acetyltransferase (thioester-hydrolysing, carboxymethyl-forming) (EC 2.3.3.13, 4.1.3.12), encoded by K645_RS00340.
- 2-Isopropylmalate ⇌ H2O + 2-Isopropylmaleate in the cytosol. 2-Isopropylmalate hydro-lyase (EC 4.2.1.33), encoded by K645_RS00350 or K645_RS00345 or (K645_RS00345 and K645_RS00350).
- 3-Isopropylmalate ⇌ H2O + 2-Isopropylmaleate in the cytosol. 3-Isopropylmalate hydro-lyase (EC 4.2.1.33), encoded by K645_RS00350 or K645_RS00345 or (K645_RS00345 and K645_RS00350).
- 2-Aceto-2-hydroxybutanoate ⇌ (R)-3-Hydroxy-3-methyl-2-oxopentanoate in the cytosol. (S)-2-Aceto-2-hydroxybutanoate:NADP+ oxidoreductase (isomerizing) (EC 1.1.1.86, 5.4.99.3), encoded by K645_RS02715.
- NADP + 2,3-Dihydroxy-3-methylvalerate ⇌ NADPH + H+ + (R)-3-Hydroxy-3-methyl-2-oxopentanoate in the cytosol. (R)-2,3-Dihydroxy-3-methylpentanoate:NADP+ oxidoreductase (isomerizing) (EC 1.1.1.86), encoded by K645_RS02715.
- NAD + 3-Isopropylmalate ⇌ NADH + H+ + 2-isopropyl-3-oxosuccinate in the cytosol. 3-Isopropylmalate:NAD+ oxidoreductase (EC 1.1.1.85), encoded by K645_RS00355.
- 2,3-Dihydroxy-3-methylvalerate → H2O + 3MOP in the cytosol. (R)-2,3-Dihydroxy-3-methylpentanoate hydro-lyase (EC 4.2.1.9), encoded by K645_RS02730.
- NADP + 2,3-Dihydroxy-isovalerate ⇌ NADPH + H+ + 2-Oxo-3-hydroxyisovalerate in the cytosol. (R)-2,3-Dihydroxy-3-methylbutanoate:NADP+ oxidoreductase (isomerizing) (EC 1.1.1.86), encoded by K645_RS02715.

Genes: K645_RS00340, K645_RS02715, K645_RS00350, K645_RS00345, K645_RS00355, K645_RS02730